Biosynthesis of various siderophores - Pseudomonas aeruginosa NCGM 1900
KEGG pathway paeb00975
Organism: Pseudomonas aeruginosa NCGM 1900 (Prokaryotes > Bacteria > other Gammaproteobacteria > Pseudomonas)
Derived from the reference map by orthology, which does not show that the pathway is active here.
Class: Metabolism > Biosynthesis of other secondary metabolites

[Reactions]
N6-Hydroxy-L-lysine => N6-Acetyl-N6-hydroxy-L-lysine. Acetyl-CoA + N6-Hydroxy-L-lysine <=> CoA + N6-Acetyl-N6-hydroxy-L-lysine (R03168, EC 2.3.1.102). Catalysed by acetyl CoA:N6-hydroxylysine acetyl transferase: NCGM1900_4102.
Links L-Aspartate 4-semialdehyde and L-2,4-Diaminobutanoate. L-Glutamate + L-Aspartate 4-semialdehyde <=> 2-Oxoglutarate + L-2,4-Diaminobutanoate (R06977, EC 2.6.1.76). Catalysed by diaminobutyrate-2-oxoglutarate transaminase: pvdH (NCGM1900_4117).

[Other genes on the map]
NCGM1900_4143: L-ornithine 5-monooxygenase [K10531; EC 1.14.13.195, 1.14.13.196]
